One subsystem of P3_D2 (Mvgnu/glyclact), a genome-scale metabolic model of an organism or community that the file does not name: 10 reactions and 18 genes.
The model file names no subsystems; reactions are grouped by the subsystem or pathway that their identifiers have in BiGG, VMH, KEGG or MetaCyc, so a group may be only a fragment of its pathway.

- 2-Methylprop-2-enoyl-CoA + H2O => (S)-3-Hydroxyisobutyryl-CoA in the cytosol. 3-hydroxyacyl-CoA dehydratase (3-hydroxyisobutyryl-CoA) (mitochondria) (EC 4.2.1.17), encoded by HCFLCFEL_01577 or HCFLCFEL_03294.
- Trans-2-Methylbut-2-enoyl-CoA + H2O => (S)-3-Hydroxy-2-methylbutyryl-CoA in the cytosol. 2 Methylprop 2 enoyl CoA  2 Methylbut 2 enoyl CoA (EC 4.2.1.17), encoded by HCFLCFEL_01577 or HCFLCFEL_03294 or HCFLCFEL_03574 or HCFLCFEL_03586.
- (S)-3-Hydroxy-2-methylbutyryl-CoA + NAD+ <=> 2-Methyl-3-acetoacetyl-CoA + H+ + NADH in the cytosol. 3 hydroxyacyl CoA dehydrogenase  2 Methylacetoacetyl CoA (EC 1.1.1.178, 1.1.1.35), encoded by HCFLCFEL_03457 or HCFLCFEL_03479 or HCFLCFEL_03536.
- 2-Methyl-3-acetoacetyl-CoA + CoA => Acetyl-CoA + Propanoyl-CoA in the cytosol. 2-Methylacetyl-CoA thiolase (EC 2.3.1.16, 2.3.1.9), encoded by HCFLCFEL_01138 or HCFLCFEL_01567 or HCFLCFEL_03280 or HCFLCFEL_03537.
- 3-Methylbut-2-enoyl-CoA + ATP + Bicarbonate => 3-Methylglutaconyl-CoA + ADP + H+ + Phosphate in the cytosol. Methylcrotonoyl-CoA carboxylase (EC 6.4.1.4), encoded by HCFLCFEL_00929 and HCFLCFEL_00930.
- 3-Methylglutaconyl-CoA + H2O <=> Hydroxymethylglutaryl CoA in the cytosol. Methylglutaconyl-CoA hydratase (EC 4.2.1.18), encoded by HCFLCFEL_01637.
- 3-Methylbut-2-enoyl-CoA + ATP + Bicarbonate => 3-Methylglutaconyl-CoA + ADP + Phosphate + H+ in the cytosol. MCTC_1, encoded by HCFLCFEL_01299.
- 4-Methyl-2-oxopentanoate + CoA + NAD+ <=> CO2 + Isovaleryl-CoA + NADH in the cytosol. 2-oxoisovalerate dehydrogenase (acylating; 4-methyl-2-oxopentaoate) (EC 1.2.1.25), encoded by HCFLCFEL_03505 or HCFLCFEL_03565 or (HCFLCFEL_00374 and HCFLCFEL_03565).
- 3-Methyl-2-oxobutanoate + CoA + NAD+ => CO2 + Isobutyryl-CoA + NADH in the cytosol. 2-oxoisovalerate dehydrogenase (acylating; 3-methyl-2-oxobutanoate) (EC 1.2.1.25), encoded by HCFLCFEL_03505 or HCFLCFEL_03565 or (HCFLCFEL_00374 and HCFLCFEL_03565).
- (S)-3-Methyl-2-oxopentanoate + CoA + NAD+ => 2-Methylbutanoyl-CoA + CO2 + NADH in the cytosol. 2-oxoisovalerate dehydrogenase (acylating; 3-methyl-2-oxopentanoate) (EC 1.2.1.25), encoded by HCFLCFEL_03505 or HCFLCFEL_03565 or (HCFLCFEL_00374 and HCFLCFEL_03565).

Subsystem: Valine, leucine and isoleucine degradation